AAA044N04_SEED_model (joshamilton/Hamilton_acI_2017): Butanoate metabolism
Organism: an organism or community that the file does not name
3 reactions and 3 genes.
The model file names no subsystems; reactions are grouped by the subsystem or pathway that their identifiers have in BiGG, VMH, KEGG or MetaCyc, so a group may be only a fragment of its pathway.

1. Acetoacetate:CoA ligase (AMP-forming), EC 6.2.1.16
   H+ + ATP + Acetoacetate + CoA => AMP + PPi + Acetoacetyl-CoA  (cytosol_0)
   Genes: AAA044N04_CDS_1662 and unknown gene

2. R Butane 2 3 diol NAD oxidoreductase, EC 1.1.1.4
   NAD + BDOH <=> H+ + NADH + ACTN  (cytosol_0)
   Genes: AAA044N04_CDS_2543

3. Butanoyl-CoA:acetate CoA-transferase, EC 2.8.3.8
   Butyryl-CoA + Acetate <=> Butyrate + Acetyl-CoA  (cytosol_0)
   Genes: AAA044N04_CDS_1374 and AAA044N04_CDS_1374

Genes: AAA044N04_CDS_1662, AAA044N04_CDS_2543, AAA044N04_CDS_1374